P3_C2 (Mvgnu/glyclact): Methionine Metabolism
Organism: an organism or community that the file does not name
17 reactions and 19 genes.
The model file names no subsystems; reactions are grouped by the subsystem or pathway that their identifiers have in BiGG, VMH, KEGG or MetaCyc, so a group may be only a fragment of its pathway.

1. Homoserine O trans acetylase, EC 2.3.1.31
   Acetyl-CoA + L-Homoserine → O Acetyl L homoserine + CoA  (cytosol)
   Genes: JDLLKACB_01165 or JDLLKACB_01977

2. O acetylhomoserine  thiol  lyase, EC 2.5.1.49
   O Acetyl L homoserine + Hydrogen sulfide → Acetate + H+ + L-Homocysteine  (cytosol)
   Genes: JDLLKACB_01165 or JDLLKACB_01975

3. Adenosylhomocysteinase, EC 3.3.1.1
   S-Adenosyl-L-homocysteine + H2O ⇌ Adenosine + L-Homocysteine  (cytosol)
   Genes: JDLLKACB_03586

4. Cystathionine beta synthase, EC 4.2.1.22
   L-Homocysteine + L-Serine → L-Cystathionine + H2O  (cytosol)
   Genes: JDLLKACB_00435

5. Cystathionine g lyase, EC 4.4.1.1
   L-Cystathionine + H2O → 2-Oxobutanoate + L-Cysteine + Ammonium  (cytosol)
   Genes: JDLLKACB_03413

6. O-succinylhomoserine lyase (L-cysteine), EC 2.5.1.48
   L-Cysteine + O-Succinyl-L-homoserine → L-Cystathionine + H+ + Succinate  (cytosol)
   Genes: JDLLKACB_00434 or JDLLKACB_01165 or JDLLKACB_03413

7. Cystathionine b-lyase, EC 4.4.1.8
   L-Cystathionine + H2O → L-Homocysteine + Ammonium + Pyruvate  (cytosol)
   Genes: JDLLKACB_01309 or JDLLKACB_03413 or JDLLKACB_03649

8. Homocysteine S-methyltransferase, EC 2.1.1.10
   S-Adenosyl-L-methionine + L-Homocysteine → S-Adenosyl-L-homocysteine + H+ + L-Methionine  (cytosol)
   Genes: JDLLKACB_01117

9. S-adenosylhomocysteine nucleosidase, EC 3.2.2.9
   S-Adenosyl-L-homocysteine + H2O → Adenine + S-Ribosyl-L-homocysteine  (cytosol)
   Genes: JDLLKACB_02076

10. Cytosine 5 methyltransferase, EC 2.1.1.37
   S-Adenosyl-L-methionine + Cytosine ⇌ 5-Methylcytosine + S-Adenosyl-L-homocysteine + H+  (cytosol)
   Genes: JDLLKACB_03633

11. Methionine adenosyltransferase, EC 2.5.1.6
   ATP + H2O + L-Methionine → S-Adenosyl-L-methionine + Phosphate + Diphosphate  (cytosol)
   Genes: JDLLKACB_01489

12. Methionine g lyase, EC 4.4.1.11
   H2O + L-Methionine → 2-Oxobutanoate + Methanethiol + Ammonium  (cytosol)
   Genes: JDLLKACB_03413

13. Methionine synthase, EC 2.1.1.13
   5-Methyltetrahydrofolate + L-Homocysteine → H+ + L-Methionine + 5,6,7,8-Tetrahydrofolate  (cytosol)
   Genes: JDLLKACB_00829

14. O-succinylhomoserine lyase (H2S), EC 2.5.1.-, 2.5.1.48
   Hydrogen sulfide + O-Succinyl-L-homoserine ⇌ H+ + L-Homocysteine + Succinate  (cytosol)
   Genes: JDLLKACB_01165

15. L-methionine-S-oxide reductase, EC 1.8.4.13, 1.8.4.14
   L-Methionine Sulfoxide + Reduced thioredoxin → H2O + L-Methionine + Oxidized thioredoxin  (cytosol)
   Genes: JDLLKACB_01619 or JDLLKACB_02759 or JDLLKACB_03439 or JDLLKACB_03440

16. L-methionine-R-sulfoxide reductase, EC 1.8.4.14
   L-methionine-R-sulfoxide + Reduced thioredoxin → H2O + L-Methionine + Oxidized thioredoxin  (cytosol)
   Genes: JDLLKACB_00320 or JDLLKACB_01619 or JDLLKACB_02759 or JDLLKACB_03440 or (JDLLKACB_00320 and JDLLKACB_02759)

17. O succinylhomoserine lyase  elimination   reversible, EC 2.5.1.48, 4.2.99.9
   H2O + O-Succinyl-L-homoserine → 2-Oxobutanoate + H+ + Ammonium + Succinate  (cytosol)
   Genes: JDLLKACB_00434